LNT-DEGRADATION in an organism or community that the file does not name
Subsystem of Cecum.out.p_ctg.gfa.seq.fa.len.circular.fa.045 (ParkinsonLab/ChickenGIT_modeling), a genome-scale metabolic model of an organism or community that the file does not name. It holds 7 reactions and 2 genes.

reaction | equation | compartment | EC | gene rule | PMID
ATP phosphohydrolase (disaccharide-importing) | H2O [cytosol] + ATP [cytosol] + LACT [extracellular space] → Phosphate [cytosol] + H+ [cytosol] + ADP [cytosol] + LACT [cytosol] | several | 3.6.3.18 | Cecum_out_p_ctg_gfa_seq_fa_len_circular__1760858_1761913 | -
ATP phosphohydrolase (disaccharide-importing) | H2O [cytosol] + ATP [cytosol] + Amylotriose [extracellular space] → Phosphate [cytosol] + H+ [cytosol] + ADP [cytosol] + Amylotriose [cytosol] | several | 3.6.3.18, 7.5.2.2 | Cecum_out_p_ctg_gfa_seq_fa_len_circular__1760846_1761769 | -
ATP phosphohydrolase (disaccharide-importing) | H2O [cytosol] + ATP [cytosol] + Maltoheptaose [extracellular space] → Phosphate [cytosol] + H+ [cytosol] + ADP [cytosol] + Maltoheptaose [cytosol] | several | 3.6.3.18, 7.5.2.2 | Cecum_out_p_ctg_gfa_seq_fa_len_circular__1760846_1761769 | -
ATP phosphohydrolase (disaccharide-importing) | H2O [cytosol] + ATP [cytosol] + TRHL [extracellular space] → Phosphate [cytosol] + H+ [cytosol] + ADP [cytosol] + TRHL [cytosol] | several | 3.6.3.18 | Cecum_out_p_ctg_gfa_seq_fa_len_circular__1760858_1761913 | -
ATP phosphohydrolase (disaccharide-importing) | H2O [cytosol] + ATP [cytosol] + Stachyose [extracellular space] → Phosphate [cytosol] + H+ [cytosol] + ADP [cytosol] + Stachyose [cytosol] | several | 3.6.3.18, 7.5.2.2 | Cecum_out_p_ctg_gfa_seq_fa_len_circular__1760846_1761769 | -
ATP phosphohydrolase (lbeta-lactose importing) | H2O [cytosol] + ATP [cytosol] + beta-Lactose [extracellular space] → Phosphate [cytosol] + H+ [cytosol] + ADP [cytosol] + beta-Lactose [cytosol] | several | 3.6.3.18, 7.5.2.2 | Cecum_out_p_ctg_gfa_seq_fa_len_circular__1760846_1761769 | -
Lacto-N-biose ABC transporter | H2O [cytosol] + ATP [cytosol] + Lacto-N-biose [extracellular space] → Phosphate [cytosol] + H+ [cytosol] + ADP [cytosol] + Lacto-N-biose [cytosol] | several | 3.6.3.18, 7.5.2.2 | Cecum_out_p_ctg_gfa_seq_fa_len_circular__1760846_1761769 | -